One subsystem of Path2Models BMID000000142112, a genome-scale metabolic model of Geitlerinema sp. PCC 7407: 18 reactions and 12 genes.
The model assigns no subsystems; reactions are grouped by the KEGG pathway of their KEGG reaction, so a group may be only a fragment of its pathway. Arrows are two-way because the pipeline did not curate directions.

1. 1-Deoxy-D-xylulose-5-phosphate pyruvate-lyase (carboxylating), EC 2.2.1.7
   H(+) + pyruvate + D-glyceraldehyde 3-phosphate <=> CO(2) + 1-deoxy-D-xylulose 5-phosphate(2-)  (intracellular)
   Genes: GEI7407_1052

2. 1-Deoxy-D-xylulose-5-phosphate isomeroreductase, EC 1.1.1.267
   H(+) + NADPH + 1-deoxy-D-xylulose 5-phosphate(2-) <=> 2-C-methyl-D-erythritol 4-phosphate(2-) + NADP(+)  (intracellular)
   Genes: GEI7407_1251

3. CTP: 2-C-Methyl-D-erythritol 4-phosphate cytidylyltransferase, EC 2.7.7.60
   H(+) + diphosphate(3-) + 4-CDP-2-C-methyl-D-erythritol(2-) <=> H(+) + 2-C-methyl-D-erythritol 4-phosphate(2-) + CTP(3-)  (intracellular)
   Genes: GEI7407_3235

4. dimethyallyl diphosphate:NADP+ oxidoreductase, EC 1.17.1.2
   Dimethylallyl diphosphate + H2O + NADP(+) <=> H(+) + NADPH + 1-hydroxy-2-methyl-2-(E)-butenyl 4-diphosphate  (intracellular)
   Genes: GEI7407_3416

5. (E)-4-hydroxy-3-methylbut-2-en-1-yl-diphosphate:oxidized ferredoxin oxidoreductase (hydrating), EC 1.17.7.1
   H(+) + 2-C-methyl-D-erythritol 2,4-cyclic diphosphate(2-) + 2 reduced ferredoxin <=> 2 oxidized ferredoxin + H2O + 1-hydroxy-2-methyl-2-(E)-butenyl 4-diphosphate  (intracellular)
   Genes: GEI7407_0120

6. R08210, EC 1.17.1.2
   Dimethylallyl diphosphate + H2O + NAD(+) <=> H(+) + NADH(2-) + 1-hydroxy-2-methyl-2-(E)-butenyl 4-diphosphate  (intracellular)
   Genes: GEI7407_3416

7. isopentenyl-diphosphate:NAD(P)+ oxidoreductase, EC 1.17.1.2
   H2O + NADP(+) + Isopentenyl diphosphate <=> H(+) + NADPH + 1-hydroxy-2-methyl-2-(E)-butenyl 4-diphosphate  (intracellular)
   Genes: GEI7407_3416

8. isopentenyl-diphosphate:NAD+ oxidoreductase, EC 1.17.1.2
   H2O + NAD(+) + Isopentenyl diphosphate <=> H(+) + NADH(2-) + 1-hydroxy-2-methyl-2-(E)-butenyl 4-diphosphate  (intracellular)
   Genes: GEI7407_3416

9. geranylgeranyl reductase, EC 1.3.1.83
   H(+) + Geranylgeranyl diphosphate + 3 NADPH <=> 3 NADP(+) + Phytyl diphosphate  (intracellular)
   Genes: GEI7407_0045

10. ATP:4-(Cytidine 5'-diphospho)-2-C-methyl-D-erythritol 2-phosphotransferase, EC 2.7.1.148
   H(+) + 4-CDP-2-C-methyl-D-erythritol 2-phosphate + ADP <=> 4-CDP-2-C-methyl-D-erythritol(2-) + ATP  (intracellular)
   Genes: GEI7407_3045

11. 2-Phospho-4-(cytidine 5'-diphospho)-2-C-methyl-D-erythritol CMP-lyase (cyclizing), EC 4.6.1.12
   4-CDP-2-C-methyl-D-erythritol 2-phosphate <=> 2-C-methyl-D-erythritol 2,4-cyclic diphosphate(2-) + CMP  (intracellular)
   Genes: GEI7407_0369

12. Isopentenyl-diphosphate delta3-delta2-isomerase, EC 5.3.3.2
   Dimethylallyl diphosphate <=> Isopentenyl diphosphate  (intracellular)
   Genes: GEI7407_0109

13. GPPSYN-RXN, EC 2.5.1.1, 2.5.1.10, 2.5.1.29
   Dimethylallyl diphosphate + Isopentenyl diphosphate <=> Geranyl diphosphate + diphosphate(3-)  (intracellular)
   Genes: GEI7407_1340

14. Geranyl-diphosphate:isopentenyl-diphosphate geranyltrans-transferase, EC 2.5.1.1, 2.5.1.10, 2.5.1.29
   Geranyl diphosphate + Isopentenyl diphosphate <=> diphosphate(3-) + Farnesyl diphosphate  (intracellular)
   Genes: GEI7407_1340

15. (2E,6E)-farnesyl-diphosphate:isopentenyl-diphosphate cistransferase (adding 8 isopentenyl units), EC 2.5.1.31
   Farnesyl diphosphate + 8 Isopentenyl diphosphate <=> 8 diphosphate(3-) + Undecaprenyl diphosphate  (intracellular)
   Genes: GEI7407_0508

16. trans,trans-Farnesyl-diphosphate:isopentenyl-diphosphate farnesyltranstransferase, EC 2.5.1.29
   Farnesyl diphosphate + Isopentenyl diphosphate <=> diphosphate(3-) + Geranylgeranyl diphosphate  (intracellular)
   Genes: GEI7407_1340

17. geranylgeranyl-diphosphate:isopentenyl-diphosphate transtransferase (adding 5 isopentenyl units), EC 2.5.1.85
   H(+) + Geranylgeranyl diphosphate + 5 Isopentenyl diphosphate <=> 5 diphosphate(3-) + Solanesyl diphosphate  (intracellular)
   Genes: GEI7407_0914

18. geranyl-diphosphate:isopentenyl-diphosphate transtransferase (adding 7 isopentenyl units), EC 2.5.1.84
   H(+) + Geranyl diphosphate + 7 Isopentenyl diphosphate <=> 7 diphosphate(3-) + Solanesyl diphosphate  (intracellular)
   Genes: GEI7407_0914

Subsystem: Terpenoid backbone biosynthesis